One subsystem of Lactobacillus rhamnosus strain AMC010 (Tjmoutinho/Lactobacillus), a genome-scale metabolic model of Lacticaseibacillus rhamnosus: 15 reactions and 18 genes.
The model file names no subsystems; reactions are grouped by the subsystem or pathway that their identifiers have in BiGG, VMH, KEGG or MetaCyc, so a group may be only a fragment of its pathway.

- ATP + L-Arabinose <=> ADP + H+ + beta-L-Arabinose 1-phosphate in the cytosol. ATP:L-arabinose 1-phosphotransferase (EC 2.7.1.46), encoded by 47715_._246_._peg_._3134.
- CDPparatose <=> CDPtyvelose in the cytosol. CDP-3,6-dideoxy-D-glucose 2-epimerase (EC 5.1.3.10), encoded by 47715_._246_._peg_._2850.
- N-Acetyl-D-glucosamine 6-phosphate <=> N-Acetyl-D-glucosamine1-phosphate in the cytosol. N-Acetyl-D-glucosamine 1-phosphate 1,6-phosphomutase (EC 5.4.2.3), encoded by 47715_._246_._peg_._1195 or 47715_._246_._peg_._2755.
- UTP + N-Acetyl-D-glucosamine1-phosphate <=> PPi + UDP-N-acetylglucosamine in the cytosol. UTP:N-acetyl-alpha-D-glucosamine-1-phosphate uridylyltransferase (EC 2.7.7.23), encoded by (47715_._246_._peg_._1628 and 47715_._246_._peg_._1628) or 47715_._246_._peg_._2885.
- H2O + UDP-N-acetylglucosamine => UDP + N-Acetyl-D-mannosamine in the cytosol. UDP-N-acetyl-D-glucosamine 2-epimerase (EC 3.2.1.183, 5.1.3.14), encoded by 47715_._246_._peg_._2850.
- UDP-N-acetylglucosamine <=> UDP-N-acetyl-D-galactosamine in the cytosol. UDP-N-acetyl-D-glucosamine 4-epimerase (EC 5.1.3.2, 5.1.3.7), encoded by 47715_._246_._peg_._2127 or 47715_._246_._peg_._2857.
- UDP-N-acetylglucosamine <=> UDP-N-acetyl-D-mannosamine in the cytosol. UDP-N-acetyl-D-glucosamine 2-epimerase (EC 5.1.3.14), encoded by 47715_._246_._peg_._2850.
- UDP-N-acetylglucosamine + Phosphoenolpyruvate <=> Phosphate + UDP-N-acetylglucosamine enolpyruvate in the cytosol. Phosphoenolpyruvate:UDP-N-acetyl-D-glucosamine 1-carboxyvinyl-transferase (EC 2.5.1.7), encoded by 47715_._246_._peg_._1607.
- NADP + UDP-MurNAc <=> NADPH + H+ + UDP-N-acetylglucosamine enolpyruvate in the cytosol. UDP-N-acetylmuramate:NADP+ oxidoreductase (EC 1.1.1.158, 1.3.1.98), encoded by 47715_._246_._peg_._2326.
- H2O + N-Acetyl-D-glucosamine 6-phosphate <=> Acetate + D-Glucosamine phosphate in the cytosol. N-Acetyl-D-glucosamine-6-phosphate amidohydrolase (EC 3.5.1.25), encoded by 47715_._246_._peg_._1805 or 47715_._246_._peg_._2779.
- H2O + D-Glucosamine phosphate => NH3 + D-fructose-6-phosphate in the cytosol. D-glucosamine-6-phosphate aminohydrolase (ketol isomerizing) (EC 3.5.99.6), encoded by 47715_._246_._peg_._2718.
- D-Glucosamine1-phosphate <=> D-Glucosamine phosphate in the cytosol. D-Glucosamine 1-phosphate 1,6-phosphomutase (EC 5.4.2.10), encoded by 47715_._246_._peg_._2269 or 47715_._246_._peg_._2270 or 47715_._246_._peg_._2342.
- UDP-glucose <=> H2O + UDP-4-oxo-6-deoxy-D-glucose in the cytosol. UDP-glucose 4,6-hydro-lyase (UDP-4-dehydro-6-deoxy-D-glucose-forming) (EC 4.2.1.76), encoded by 47715_._246_._peg_._3222.
- Acetyl-CoA + D-Glucosamine1-phosphate => CoA + H+ + N-Acetyl-D-glucosamine1-phosphate in the cytosol. Acetyl-CoA:D-glucosamine-1-phosphate N-acetyltransferase (EC 2.3.1.157), encoded by 47715_._246_._peg_._1628 and 47715_._246_._peg_._1628.
- ATP + D-Galacturonate <=> ADP + H+ + D-Galacturonate 1-phosphate in the cytosol. ATP:D-galacturonate 1-phosphotransferase (EC 2.7.1.44), encoded by 47715_._246_._peg_._111.

Subsystem: Amino sugar and nucleotide sugar metabolism